beta-Lactam resistance - Salmonella enterica subsp. enterica serovar Typhimurium 138736
KEGG pathway seni01501
Organism: Salmonella enterica subsp. enterica serovar Typhimurium 138736 (Prokaryotes > Bacteria > Enterobacteria > Salmonella)
The steps and any description are KEGG's general ones. This genome's genes are matched to them by orthology.
Class: Human Diseases > Drug resistance: antimicrobial

[Interactions and regulation (reference wiring, genes placed by orthology)]
  CY43_05105 [ompF] activates beta-Lactam antibiotics.
  beta-Lactam antibiotics inhibits mrcA, CY43_03485 [mrdA]/CY43_10075 [mrdA], CY43_00605 [ftsI]/CY43_09370 [ftsI] and the complex of CY43_02710 [acrB] + CY43_02715 [acrA] + CY43_16605 [tolC]/CY43_02075 [oprM]/CY43_11685 [oprM].
  beta-Lactam antibiotics indirectly activates ampG and oppB group (oppB, oppD, CY43_08580 [oppA], CY43_08925 [oppA], CY43_08915 [oppC], CY43_08905 [oppF]).
  oppB group indirectly activates CY43_06160 [nagZ].
  ampG indirectly activates CY43_06160 [nagZ].
  CY43_12165 [ompC] activates beta-Lactam antibiotics.
  CY43_20110 [blaCARB-1] inhibits beta-Lactam antibiotics.
  CY43_19390 [bla2] inhibits beta-Lactam antibiotics.

[Genes]
  CY43_05105: porin [K09476]
  CY43_12165: membrane protein [K09475]
  ampG (CY43_02560): muropeptide transporter [K08218]
  CY43_06160: beta-hexosaminidase [K01207; EC 3.2.1.52]
  CY43_08580: peptide ABC transporter substrate-binding protein [K15580]
  CY43_08925: peptide ABC transporter substrate-binding protein [K15580]
  oppB (CY43_08920): oligopeptide transporter permease [K15581]
  CY43_08915: peptide ABC transporter permease [K15582]
  oppD (CY43_08910): oligopeptide transporter ATP-binding component [K15583]
  CY43_08905: peptide ABC transporter ATP-binding protein [K10823]
  CY43_01585: peptide chain release factor H [K18148]
  CY43_02715: multidrug transporter [K03585]
  CY43_02710: multidrug transporter [K18138]
  CY43_02075: multidrug transporter [K18139]
  CY43_11685: multidrug resistance outer membrane protein MdtQ [K18139]
  CY43_16605: membrane protein [K12340]
  mrcA (CY43_18160): penicillin-binding protein 1A [K05366; EC 2.4.99.28, 3.4.16.4]
  CY43_03485: penicillin-binding protein 2 [K05515; EC 3.4.16.4]
  CY43_10075: penicillin-binding protein [K05515; EC 3.4.16.4]
  CY43_00605: cell division protein FtsI [K03587; EC 3.4.16.4]
  CY43_09370: peptidoglycan synthase [K03587; EC 3.4.16.4]
  CY43_20110: beta-lactamase [K18795; EC 3.5.2.6]
  CY43_19390: Zn-dependent hydrolase [K17837; EC 3.5.2.6]
